succinate to cytochrome c oxidase via plastocyanin in an organism or community that the file does not name
Subsystem of MAG1 (Sahak212/metabolic_models), a genome-scale metabolic model of an organism or community that the file does not name. It holds 6 reactions and 2 genes.

1. fumarate reductase (rxn08527_c0), EC 1.3.5.1
   Fumarate + Menaquinol 8 -> Succinate + Menaquinone 8  (cytosol)
   Genes: gnl_Prokka_MAG1_2_692695_694221 and gnl_Prokka_MAG1_2_694326_695744

2. fumarate reductase complex (i.e. FRD, involved in anaerobic respiration, repressed in aerobic respiration) (rxn09272_c0), EC 1.3.5.1
   Succinate + Ubiquinone-8 -> Fumarate + Ubiquinol-8  (cytosol)
   Genes: gnl_Prokka_MAG1_2_692695_694221 and gnl_Prokka_MAG1_2_694326_695744

3. fumarate reductase (rxn08528_c0), EC 1.3.5.1
   Fumarate + 2-Demethylmenaquinol 8 -> Succinate + 2-Demethylmenaquinone 8  (cytosol)
   Genes: gnl_Prokka_MAG1_2_692695_694221 and gnl_Prokka_MAG1_2_694326_695744

4. Succinic dehydrogenase (rxn09417_c0), EC 1.3.5.1
   Succinate + Ubiquinone-6 -> Fumarate + Ubiquinol-6  (cytosol)
   Genes: gnl_Prokka_MAG1_2_692695_694221 and gnl_Prokka_MAG1_2_694326_695744

5. succinate dehydrogenase (menaquinol 7:0 proton) (rxn13706_c0), EC 1.3.5.1
   Fumarate [cytosol] + mql7 [extracellular space] <-> Succinate [cytosol] + Menaquinone 7 [extracellular space]
   Genes: gnl_Prokka_MAG1_2_692695_694221 and gnl_Prokka_MAG1_2_694326_695744

6. succinate dehydrogenase (methylmenaquinol 7: 0proton) (rxn13707_c0), EC 1.3.5.1
   Fumarate [cytosol] + methymenaquinol 7 [extracellular space] -> Succinate [cytosol] + methylmenaquinone 7 [extracellular space]
   Genes: gnl_Prokka_MAG1_2_692695_694221 and gnl_Prokka_MAG1_2_694326_695744